One subsystem of AGORA 1.03 Yersinia kristensenii ATCC 33638, a genome-scale metabolic model of Yersinia kristensenii ATCC 33638: 3 reactions and 3 genes.

- NG,NG-Dimethyl-L-arginine + Water ⇌ L-citrulline + Dimethylamine in the cytosol. NG,NG-Dimethyl-L-arginine dimethylamidohydrolase, encoded by g.2094.peg.224.
- Nicotinamide adenine dinucleotide phosphate + Protein dithiol ⇌ proton + Nicotinamide adenine dinucleotide phosphate - reduced + Protein disulfide in the cytosol. NADPH protein-disulfide oxidoreductase, encoded by g.2094.peg.2949.
- Water + Peptide-L-methionine + Oxidized thioredoxin ⇌ Peptide-L-methionine (R)-S-oxide + Reduced thioredoxin in the cytosol. Peptide-methionine thioredoxin-disulfide S-oxidoreductase, encoded by g.2094.peg.1617.

Subsystem: Others